Path2Models BMID000000140678: Dioxin degradation
Organism: Brevibacillus brevis (strain 47 / JCM 6285 / NBRC 100599)
5 reactions and 14 genes.
The model assigns no subsystems; reactions are grouped by the KEGG pathway of their KEGG reaction, so a group may be only a fragment of its pathway. Arrows are two-way because the pipeline did not curate directions.

1. acetaldehyde:NAD+ oxidoreductase (CoA-acetylating), EC 1.2.1.10
   H(+) + NADH(2-) + acetyl-CoA(4-) ⇌ CoA + acetaldehyde + NAD(+)  (intracellular)
   Genes: BBR47_29770 or MetaCyc_GHYS_2219_MONOMER or MetaCyc_GHYS_3148_MONOMER or MetaCyc_GHYS_4506_MONOMER or MetaCyc_GHYS_4717_MONOMER or MetaCyc_GHYS_5821_MONOMER or MetaCyc_GHYS_5926_MONOMER or MetaCyc_GHYS_3105_MONOMER

2. 4-hydroxy-2-oxopentanoate pyruvate-lyase (acetaldehyde-forming), EC 4.1.3.39
   pyruvate + acetaldehyde ⇌ 4-hydroxy-2-oxopentanoate  (intracellular)
   Genes: BBR47_29780 or MetaCyc_GHYS_3106_MONOMER

3. R02601, EC 4.2.1.-, 4.2.1.80
   H2O + 2-Hydroxy-2,4-pentadienoate ⇌ 4-hydroxy-2-oxopentanoate  (intracellular)
   Genes: MetaCyc_GHYS_3104_MONOMER

4. R03966, EC 5.3.2.-, 5.3.2.6
   (3E)-2-oxohex-3-enedioate ⇌ (3E)-2-oxohex-3-enedioate  (intracellular)
   Genes: BBR47_19320

5. 4-Oxalocrotonate carboxy-lyase, EC 4.1.1.77
   H(+) + (3E)-2-oxohex-3-enedioate ⇌ CO(2) + 2-Hydroxy-2,4-pentadienoate  (intracellular)
   Genes: BBR47_29790 or MetaCyc_GHYS_3107_MONOMER